One subsystem of Lactobacillus sp. UMNPBX3 (Tjmoutinho/Lactobacillus), a genome-scale metabolic model of Lactobacillus sp. UMNPBX3: 15 reactions and 11 genes.
The model file names no subsystems; reactions are grouped by the subsystem or pathway that their identifiers have in BiGG, VMH, KEGG or MetaCyc, so a group may be only a fragment of its pathway.

- UDP-glucose <-> UDP-galactose in the cytosol. UDPglucose 4-epimerase (EC 5.1.3.2), encoded by 2042044_._3_._peg_._1987.
- UDP-galactose <-> UDP-D-galacto-1,4-furanose in the cytosol. UDP-D-galactopyranose furanomutase (EC 5.4.99.9), encoded by 2042044_._3_._peg_._1706.
- UTP + D-Galactose 1-phosphate <-> PPi + UDP-galactose in the cytosol. UTP:alpha-D-galactose-1-phosphate uridylyltransferase (EC 2.7.7.10), encoded by 2042044_._3_._peg_._50.
- 6-Phospho-D-galactose <-> D-Tagatose 6-phosphate in the cytosol. D-Galactose 6-phosphate ketol-isomerase (EC 5.3.1.26), encoded by 2042044_._3_._peg_._882.
- UTP + D-Tagatose 6-phosphate <-> UDP + H+ + D-Tagatose 1,6-biphosphate in the cytosol. UTP:D-Tagatose 6-phosphate 1-phosphotransferase (EC 2.7.1.11), encoded by 2042044_._3_._peg_._463 or 2042044_._3_._peg_._930.
- CTP + D-Tagatose 6-phosphate <-> H+ + CDP + D-Tagatose 1,6-biphosphate in the cytosol. CTP:D-Tagatose 6-phosphate 1-phosphotransferase (EC 2.7.1.11), encoded by 2042044_._3_._peg_._463 or 2042044_._3_._peg_._930.
- ATP + D-Tagatose 6-phosphate <-> ADP + H+ + D-Tagatose 1,6-biphosphate in the cytosol. ATP:D-tagatose-6-phosphate 1-phosphotransferase (EC 2.7.1.11, 2.7.1.144, 2.7.1.56), encoded by (2042044_._3_._peg_._463 or 2042044_._3_._peg_._930) or 2042044_._3_._peg_._49.
- ITP + D-Tagatose 6-phosphate <-> H+ + IDP + D-Tagatose 1,6-biphosphate in the cytosol. ITP:D-Tagatose 6-phosphate 1-phosphotransferase (EC 2.7.1.11), encoded by 2042044_._3_._peg_._463 or 2042044_._3_._peg_._930.
- H2O + Stachyose -> Galactose + Melitose in the cytosol. a-galactosidase (stachyose) (EC 3.2.1.22), encoded by 2042044_._3_._peg_._116 or 2042044_._3_._peg_._1393.
- H2O + Melibiose <-> D-Glucose + Galactose in the cytosol. melibiose galactohydrolase (EC 3.2.1.22), encoded by 2042044_._3_._peg_._116 or 2042044_._3_._peg_._1393.
- ATP + Galactose <-> ADP + H+ + D-Galactose 1-phosphate in the cytosol. ATP:D-galactose 1-phosphotransferase (EC 2.7.1.6), encoded by 2042044_._3_._peg_._49.
- H2O + Melitose -> Sucrose + Galactose in the cytosol. Raffinose galactohydrolase (EC 3.2.1.22), encoded by 2042044_._3_._peg_._116 or 2042044_._3_._peg_._1393.
- H2O + Sucrose -> D-Glucose + D-Fructose in the cytosol. sucrose glucohydrolase (EC 3.2.1.10, 3.2.1.20, 3.2.1.48), encoded by 2042044_._3_._peg_._850.
- 2-Dehydro-3-deoxy-D-galactonate 6-phosphate <-> Pyruvate + Glyceraldehyde3-phosphate in the cytosol. 2-dehydro-3-deoxy-D-galactonate-6-phosphate D-glyceraldehyde-3-phosphate-lyase (pyruvate-forming) (EC 4.1.2.21, 4.1.2.55), encoded by 2042044_._3_._peg_._870.
- H2O + Manninotriose -> Galactose + Melibiose in the cytosol. rxn03838 (EC 3.2.1.22), encoded by 2042044_._3_._peg_._116 or 2042044_._3_._peg_._1393.

Genes: 2042044_._3_._peg_._463, 2042044_._3_._peg_._930, 2042044_._3_._peg_._49, 2042044_._3_._peg_._1987, 2042044_._3_._peg_._850, 2042044_._3_._peg_._1706, 2042044_._3_._peg_._882, 2042044_._3_._peg_._116, 2042044_._3_._peg_._1393, 2042044_._3_._peg_._50, 2042044_._3_._peg_._870

Subsystem: Galactose metabolism